Cardiolipin Biosynthesis CL(i-12:0/22:0/23:0/24:0) (SMP0253323)

Organism: Homo sapiens
Category: Metabolite Pathway / Metabolic

Description:
Cardiolipin (CL) is an important component of the inner mitochondrial membrane where it constitutes about 20% of the total lipid composition. It is essential for the optimal function of numerous enzymes that are involved in mitochondrial energy metabolism (Wikipedia). Cardiolipin biosynthesis occurs mainly in the mitochondria, but there also exists an alternative synthesis route for CDP-diacylglycerol that takes place in the endoplasmic reticulum. This second route may supplement this pathway. All membrane-localized enzymes are coloured dark green in the image. First, dihydroxyacetone phosphate (or glycerone phosphate) from glycolysis is used by the cytosolic enzyme glycerol-3-phosphate dehydrogenase [NAD(+)] to synthesize sn-glycerol 3-phosphate. Second, the mitochondrial outer membrane enzyme glycerol-3-phosphate acyltransferase esterifies an acyl-group to the sn-1 position of sn-glycerol 3-phosphate to form 1-acyl-sn-glycerol 3-phosphate (lysophosphatidic acid or LPA). Third, the enzyme 1-acyl-sn-glycerol-3-phosphate acyltransferase converts LPA into phosphatidic acid (PA or 1,2-diacyl-sn-glycerol 3-phosphate) by esterifying an acyl-group to the sn-2 position of the glycerol backbone. PA is then transferred to the inner mitochondrial membrane to continue cardiolipin synthesis. Fourth, magnesium-dependent phosphatidate cytidylyltransferase catalyzes the conversion of PA into CDP-diacylglycerol. Fifth, CDP-diacylglycerol--glycerol-3-phosphate 3-phosphatidyltransferase synthesizes phosphatidylglycerophosphate (PGP). Sixth, phosphatidylglycerophosphatase and protein-tyrosine phosphatase dephosphorylates PGP to form phosphatidylglycerol (PG). Last, cardiolipin synthase catalyzes the synthesis of cardiolipin by transferring a phosphatidyl group from a second CDP-diacylglycerol to PG. It requires a divalent metal cation cofactor.

Reactions among these elements:
1. Dihydroxyacetone phosphate + NADH => Glycerol 3-phosphate + NAD; enzyme: Glycerol-3-phosphate dehydrogenase [NAD(+)], cytoplasmic (GPD1)
2. Isododecanoyl-CoA + Glycerol 3-phosphate => Coenzyme A + LysoPA(i-12:0/0:0); enzyme: Glycerol-3-phosphate acyltransferase (GPAM)

Proteins:
Glycerol-3-phosphate dehydrogenase [NAD(+)], cytoplasmic (GPD1, P21695); 1-Acyl-sn-glycerol-3-phosphate acyltransferase epsilon (AGPAT5, Q9NUQ2); Phosphatidate cytidylyltransferase 2 (CDS2, O95674); CDP-diacylglycerol--glycerol-3-phosphate 3-phosphatidyltransferase, mitochondrial (PGS1, Q32NB8); Phosphatidylglycerophosphatase and protein-tyrosine phosphatase 1 (PTPMT1, Q8WUK0); Cardiolipin synthase (CRLS1, Q9UJA2); Glycerol-3-phosphate acyltransferase

Genes in the diagram:
GPAM

Metabolites:
Coenzyme A; Cytidine monophosphate; Cytidine triphosphate; Dihydroxyacetone phosphate; Docosanoyl-CoA; Glycerol 3-phosphate; Hydrogen Ion; Isododecanoyl-CoA; LysoPA(i-12:0/0:0); NAD; NADH; PG(16:0/16:0); Phosphate; Pyrophosphate; Water

References:
PMID 16678169, PMID 21173190, PMID 22409430, PMID 18238778, PMID 24549054, PMID 7772607, PMID 14702039, PMID 17974005